One subsystem of AGORA2 Helicobacter pylori R037c, a genome-scale metabolic model of Helicobacter pylori R037c, version 2.01: 11 reactions and 6 genes.
Reactions are grouped by the subsystem they have in other AGORA2 strains.

1. adenylsuccinate lyase, EC 4.3.2.2
   N6-(1,2-Dicarboxyethyl)-AMP <-> AMP + Fumarate  (cytoplasm)
   Genes: OUK_RS08665 or WP_000893852.1 or WP_000893852.1 or OUK_RS08665

2. adenylosuccinate lyase, EC 4.3.2.2
   (S)-2-[5-Amino-1-(5-phospho-D-ribosyl)imidazole-4-carboxamido]succinate <-> 5-Amino-1-(5-Phospho-D-ribosyl)imidazole-4-carboxamide + Fumarate  (cytoplasm)
   Genes: WP_000893852.1 or OUK_RS08665 or WP_000893852.1 or OUK_RS08665

3. Phosphoribosylaminoimidazolecarboxamide Formyltransferase, EC 2.1.2.3
   10-Formyltetrahydrofolate + 5-Amino-1-(5-Phospho-D-ribosyl)imidazole-4-carboxamide <-> 5-Formamido-1-(5-phospho-D-ribosyl)imidazole-4-carboxamide + 5,6,7,8-Tetrahydrofolate  (cytoplasm)

4. IMP Cyclohydrolase, EC 2.1.2.3, 3.5.4.10
   Water + IMP <-> 5-Formamido-1-(5-phospho-D-ribosyl)imidazole-4-carboxamide  (cytoplasm)

5. Glutamine Phosphoribosyldiphosphate Amidotransferase, EC 2.4.2.14
   L-glutamine + Water + 5-Phospho-alpha-D-ribose 1-diphosphate -> L-glutamate + Diphosphate + 5-Phospho-beta-D-ribosylamine  (cytoplasm)
   Genes: OUK_RS09590 or WP_000651815.1

6. phosphoribosylglycinamide synthetase, EC 6.3.4.13
   ATP + Glycine + 5-Phospho-beta-D-ribosylamine -> ADP + N1-(5-Phospho-D-ribosyl)glycinamide + proton + hydrogenphosphate  (cytoplasm)
   Genes: 1145114.3.1456.peg

7. phosphoribosylglycinamide formyltransferase, irreversible, EC 2.1.2.2
   10-Formyltetrahydrofolate + N1-(5-Phospho-D-ribosyl)glycinamide -> N2-Formyl-N1-(5-phospho-D-ribosyl)glycinamide + proton + 5,6,7,8-Tetrahydrofolate  (cytoplasm)

8. Phosphoribosylformylglycinamidine Synthase, EC 6.3.5.3
   ATP + N2-Formyl-N1-(5-phospho-D-ribosyl)glycinamide + L-glutamine + Water -> ADP + 2-(Formamido)-N1-(5-phospho-D-ribosyl)acetamidine + L-glutamate + proton + hydrogenphosphate  (cytoplasm)

9. phosphoribosylaminoimidazole synthase, EC 6.3.3.1
   ATP + 2-(Formamido)-N1-(5-phospho-D-ribosyl)acetamidine -> ADP + 5-amino-1-(5-phospho-D-ribosyl)imidazole + 2 proton + hydrogenphosphate  (cytoplasm)
   Genes: 1145114.3.1340_11.peg

10. Phosphoribosylaminoimidazole carboxylase, EC 4.1.1.21
   5-amino-1-(5-phospho-D-ribosyl)imidazole + ATP + Bicarbonate -> 5-amino-1-(5-phospho-D-ribosyl)imidazole-4-carboxylate + ADP + proton + hydrogenphosphate  (cytoplasm)

11. phosphoribosylaminoimidazolesuccinocarboxamide synthase, EC 6.3.2.6
   5-amino-1-(5-phospho-D-ribosyl)imidazole-4-carboxylate + L-aspartate + ATP -> (S)-2-[5-Amino-1-(5-phospho-D-ribosyl)imidazole-4-carboxamido]succinate + ADP + proton + hydrogenphosphate  (cytoplasm)

Subsystem: Purine synthesis